Pathway: 2-Oxocarboxylic acid metabolism - Comamonas kerstersii
KEGG pathway cke01210
Organism: Comamonas kerstersii (Prokaryotes > Bacteria > Betaproteobacteria > Comamonas)
Derived from the reference map by orthology, which does not show that the pathway is active here.
Class: Pathway map

[Citrate cycle, first carbon oxidation, oxaloacetate => 2-oxoglutarate (module M00010, complete in this genome)]
Step 1: Oxaloacetate + Acetyl-CoA => Citrate. Citrate + CoA <=> Acetyl-CoA + H2O + Oxaloacetate (R00351, EC 2.3.3.1, 2.3.3.5). Catalysed by citrate synthase: B5M06_10890; 2-methylcitrate synthase: B5M06_10010.
Step 2: Citrate => Isocitrate. Citrate <=> cis-Aconitate + H2O (R01325, EC 4.2.1.3). Catalysed by aconitate hydratase 2 / 2-methylisocitrate dehydratase: B5M06_10940. Then: Isocitrate <=> cis-Aconitate + H2O (R01900, EC 4.2.1.3). Catalysed by aconitate hydratase 2 / 2-methylisocitrate dehydratase: B5M06_10940. Alternatively: Citrate <=> Isocitrate (R01324, EC 4.2.1.3). Catalysed by aconitate hydratase 2 / 2-methylisocitrate dehydratase: B5M06_10940.
Step 3: Isocitrate => 2-Oxoglutarate. Isocitrate + NADP+ <=> Oxalosuccinate + NADPH + H+ (R01899, EC 1.1.1.42). Catalysed by isocitrate dehydrogenase: B5M06_12360, B5M06_14415. Then: Oxalosuccinate <=> 2-Oxoglutarate + CO2 (R00268, EC 1.1.1.42). Catalysed by isocitrate dehydrogenase: B5M06_12360, B5M06_14415. Alternatively: Isocitrate + NADP+ <=> 2-Oxoglutarate + CO2 + NADPH + H+ (R00267, EC 1.1.1.42). Catalysed by isocitrate dehydrogenase: B5M06_12360, B5M06_14415.

[Ornithine biosynthesis, glutamate => ornithine (module M00028, complete in this genome)]
Step 1: L-Glutamate => N-Acetyl-L-glutamate. Acetyl-CoA + L-Glutamate <=> CoA + N-Acetyl-L-glutamate (R00259, EC 2.3.1.1). Catalysed by glutamate N-acetyltransferase / amino-acid N-acetyltransferase: B5M06_08010; amino-acid N-acetyltransferase: B5M06_11960.
Step 2: N-Acetyl-L-glutamate => N-Acetyl-L-glutamate 5-phosphate. ATP + N-Acetyl-L-glutamate <=> ADP + N-Acetyl-L-glutamate 5-phosphate (R02649, EC 2.7.2.8). Catalysed by acetylglutamate kinase: B5M06_03260.
Step 3: N-Acetyl-L-glutamate 5-phosphate => N-Acetyl-L-glutamate 5-semialdehyde. N-Acetyl-L-glutamate 5-semialdehyde + Orthophosphate + NADP+ <=> N-Acetyl-L-glutamate 5-phosphate + NADPH + H+ (R03443, EC 1.2.1.38). Catalysed by N-acetyl-gamma-glutamyl-phosphate reductase: B5M06_05780.
Step 4: N-Acetyl-L-glutamate 5-semialdehyde => N-Acetylornithine. N-Acetylornithine + 2-Oxoglutarate <=> N-Acetyl-L-glutamate 5-semialdehyde + L-Glutamate (R02283, EC 2.6.1.11). Catalysed by acetylornithine/N-succinyldiaminopimelate aminotransferase: B5M06_09900.
Step 5: N-Acetylornithine => L-Ornithine. N-Acetylornithine + H2O <=> Acetate + L-Ornithine (R00669, EC 3.5.1.16). Catalysed by acetylornithine deacetylase: B5M06_05310. Alternatively: N-Acetylornithine + L-Glutamate <=> L-Ornithine + N-Acetyl-L-glutamate (R02282, EC 2.3.1.35). Catalysed by glutamate N-acetyltransferase / amino-acid N-acetyltransferase: B5M06_08010.

[Leucine biosynthesis, 2-oxoisovalerate => 2-oxoisocaproate (module M00432, complete in this genome)]
Step 1: 3-Methyl-2-oxobutanoic acid + Acetyl-CoA => alpha-Isopropylmalate. alpha-Isopropylmalate + CoA <=> Acetyl-CoA + 3-Methyl-2-oxobutanoic acid + H2O (R01213, EC 2.3.3.13). Catalysed by 2-isopropylmalate synthase: B5M06_00665.
Step 2: alpha-Isopropylmalate => (2R,3S)-3-Isopropylmalate. alpha-Isopropylmalate <=> 2-Isopropylmaleate + H2O (R03968, EC 4.2.1.33). Catalysed by 3-isopropylmalate/(R)-2-methylmalate dehydratase large subunit: B5M06_01990; 3-isopropylmalate/(R)-2-methylmalate dehydratase small subunit: B5M06_02000. Then: (2R,3S)-3-Isopropylmalate <=> 2-Isopropylmaleate + H2O (R04001, EC 4.2.1.33). Catalysed by 3-isopropylmalate/(R)-2-methylmalate dehydratase large subunit: B5M06_01990; 3-isopropylmalate/(R)-2-methylmalate dehydratase small subunit: B5M06_02000.
Step 3: (2R,3S)-3-Isopropylmalate => 4-Methyl-2-oxopentanoate. (2R,3S)-3-Isopropylmalate + NAD+ <=> (2S)-2-Isopropyl-3-oxosuccinate + NADH + H+ (R04426, EC 1.1.1.85). Catalysed by 3-isopropylmalate dehydrogenase: B5M06_02005. Then: 4-Methyl-2-oxopentanoate + CO2 <=> (2S)-2-Isopropyl-3-oxosuccinate (R01652). Non-enzymatic.

[Valine/isoleucine biosynthesis, pyruvate => valine / 2-oxobutanoate => isoleucine (module M00019, partly present)]
Step 1: Pyruvate => (S)-2-Acetolactate. (S)-2-Acetolactate + CO2 <=> 2 Pyruvate (R00226, EC 2.2.1.6). Catalysed by acetolactate synthase I/II/III large subunit: B5M06_00685; acetolactate synthase I/III small subunit: B5M06_00680.
Step 2: (S)-2-Acetolactate <=> 3-Hydroxy-3-methyl-2-oxobutanoic acid (R05071, EC 1.1.1.86). Catalysed by ketol-acid reductoisomerase: B5M06_00675.
Step 3: 3-Hydroxy-3-methyl-2-oxobutanoic acid => (R)-2,3-Dihydroxy-3-methylbutanoate. (R)-2,3-Dihydroxy-3-methylbutanoate + NADP+ <=> 3-Hydroxy-3-methyl-2-oxobutanoic acid + NADPH + H+ (R04440, EC 1.1.1.86). Catalysed by ketol-acid reductoisomerase: B5M06_00675.
Alternative to steps 2-3: (S)-2-Acetolactate => (R)-2,3-Dihydroxy-3-methylbutanoate. (R)-2,3-Dihydroxy-3-methylbutanoate + NADP+ <=> (S)-2-Acetolactate + NADPH + H+ (R04439, EC 1.1.1.86). Catalysed by ketol-acid reductoisomerase: B5M06_00675.
Step 4: (R)-2,3-Dihydroxy-3-methylbutanoate => 3-Methyl-2-oxobutanoic acid. (R)-2,3-Dihydroxy-3-methylbutanoate <=> 3-Methyl-2-oxobutanoic acid + H2O (R04441, EC 4.2.1.9). Catalysed by dihydroxy-acid dehydratase: B5M06_11665.
Step 5: 3-Methyl-2-oxobutanoic acid <=> L-Valine. Reaction R01214. No gene is listed for this step.
Step 6: New starting compound: 2-Oxobutanoate => (S)-2-Aceto-2-hydroxybutanoate. Pyruvate + 2-Oxobutanoate <=> (S)-2-Aceto-2-hydroxybutanoate + CO2 (R08648, EC 2.2.1.6). Catalysed by acetolactate synthase I/II/III large subunit: B5M06_00685; acetolactate synthase I/III small subunit: B5M06_00680.
Step 7: (S)-2-Aceto-2-hydroxybutanoate <=> (R)-3-Hydroxy-3-methyl-2-oxopentanoate (R05069, EC 1.1.1.86). Catalysed by ketol-acid reductoisomerase: B5M06_00675.
Step 8: (R)-3-Hydroxy-3-methyl-2-oxopentanoate => (R)-2,3-Dihydroxy-3-methylpentanoate. (R)-2,3-Dihydroxy-3-methylpentanoate + NADP+ <=> (R)-3-Hydroxy-3-methyl-2-oxopentanoate + NADPH + H+ (R05068, EC 1.1.1.86). Catalysed by ketol-acid reductoisomerase: B5M06_00675.
Step 9: (R)-2,3-Dihydroxy-3-methylpentanoate => (S)-3-Methyl-2-oxopentanoic acid. (R)-2,3-Dihydroxy-3-methylpentanoate <=> (S)-3-Methyl-2-oxopentanoic acid + H2O (R05070, EC 4.2.1.9). Catalysed by dihydroxy-acid dehydratase: B5M06_11665.
Step 10: (S)-3-Methyl-2-oxopentanoic acid <=> L-Isoleucine. Reaction R02199. No gene is listed for this step.

[Isoleucine biosynthesis, pyruvate => 2-oxobutanoate (module M00535, partly present)]
Step 1: Pyruvate => (R)-2-Methylmalate. Reaction R07399. No gene is listed for this step.
Step 2: (R)-2-Methylmalate => 2-Methylmaleate. (R)-2-Methylmalate <=> 2-Methylmaleate + H2O (R03896, EC 4.2.1.35). Catalysed by 3-isopropylmalate/(R)-2-methylmalate dehydratase large subunit: B5M06_01990; 3-isopropylmalate/(R)-2-methylmalate dehydratase small subunit: B5M06_02000.
Step 3: 2-Methylmaleate => D-erythro-3-Methylmalate. 2-Methylmaleate + H2O <=> D-erythro-3-Methylmalate (R03898, EC 4.2.1.35). Catalysed by 3-isopropylmalate/(R)-2-methylmalate dehydratase large subunit: B5M06_01990; 3-isopropylmalate/(R)-2-methylmalate dehydratase small subunit: B5M06_02000.
Step 4: D-erythro-3-Methylmalate => 2-Oxobutanoate. 2-Oxobutanoate + CO2 + NADH + H+ <=> D-erythro-3-Methylmalate + NAD+ (R00994, EC 1.1.1.85). Catalysed by 3-isopropylmalate dehydrogenase: B5M06_02005.

[Further reactions]
L-Aspartate => 4-Phospho-L-aspartate. ATP + L-Aspartate <=> ADP + 4-Phospho-L-aspartate (R00480, EC 2.7.2.4). Catalysed by aspartate kinase: B5M06_00945.
4-Phospho-L-aspartate => L-Aspartate 4-semialdehyde. L-Aspartate 4-semialdehyde + Orthophosphate + NADP+ <=> 4-Phospho-L-aspartate + NADPH + H+ (R02291, EC 1.2.1.11). Catalysed by aspartate-semialdehyde dehydrogenase: B5M06_02010.
2-Oxoglutarate <=> L-Glutamate. L-Alanine + 2-Oxoglutarate <=> Pyruvate + L-Glutamate (R00258, EC 2.6.1.2). Catalysed by alanine-synthesizing transaminase: B5M06_01910.
2-Oxoglutarate => Succinyl-CoA. 2-Oxoglutarate + CoA + NAD+ <=> Succinyl-CoA + CO2 + NADH + H+ (R08549, EC 1.2.1.105). Catalysed by 2-oxoglutarate dehydrogenase E1 component: B5M06_15840; dihydrolipoyl dehydrogenase: B5M06_15130, B5M06_15830; 2-oxoglutarate dehydrogenase E2 component (dihydrolipoamide succinyltransferase): B5M06_15835.
2-Oxoadipate => Glutaryl-CoA. 2-Oxoadipate + CoA + NAD+ <=> Glutaryl-CoA + CO2 + NADH + H+ (R01933, EC 1.2.1.-). Catalysed by dihydrolipoyl dehydrogenase: B5M06_15130, B5M06_15830; 2-oxoglutarate dehydrogenase E2 component (dihydrolipoamide succinyltransferase): B5M06_15835.
2-Oxoadipate <=> L-2-Aminoadipate. L-2-Aminoadipate + 2-Oxoglutarate <=> 2-Oxoadipate + L-Glutamate (R01939, EC 2.6.1.39). Catalysed by 2-aminoadipate transaminase: B5M06_03925, B5M06_04425, B5M06_15025.
Pyruvate => Acetyl-CoA. Pyruvate + CoA + NAD+ <=> Acetyl-CoA + CO2 + NADH + H+ (R00209, EC 1.2.1.104). Catalysed by pyruvate dehydrogenase E1 component: B5M06_15140; dihydrolipoyl dehydrogenase: B5M06_15130, B5M06_15830; pyruvate dehydrogenase E2 component (dihydrolipoyllysine-residue acetyltransferase): B5M06_15135.
3-Methyl-2-oxobutanoic acid => 2-Methylpropanoyl-CoA. 3-Methyl-2-oxobutanoic acid + CoA + NAD+ <=> 2-Methylpropanoyl-CoA + CO2 + NADH + H+ (R01210, EC 1.2.1.25). Catalysed by dihydrolipoyl dehydrogenase: B5M06_15130, B5M06_15830.
(S)-3-Methyl-2-oxopentanoic acid => (S)-2-Methylbutanoyl-CoA. (S)-3-Methyl-2-oxopentanoic acid + CoA + NAD+ <=> (S)-2-Methylbutanoyl-CoA + CO2 + NADH + H+ (R03171, EC 1.2.1.25). Catalysed by dihydrolipoyl dehydrogenase: B5M06_15130, B5M06_15830.
alpha-Isopropylmalate => (2R,3S)-3-Isopropylmalate. (2R,3S)-3-Isopropylmalate <=> alpha-Isopropylmalate (R10170, EC 4.2.1.33). Catalysed by 3-isopropylmalate/(R)-2-methylmalate dehydratase large subunit: B5M06_01990; 3-isopropylmalate/(R)-2-methylmalate dehydratase small subunit: B5M06_02000.
(2R,3S)-3-Isopropylmalate => 4-Methyl-2-oxopentanoate. (2R,3S)-3-Isopropylmalate + NAD+ <=> 4-Methyl-2-oxopentanoate + CO2 + NADH + H+ (R10052, EC 1.1.1.85). Catalysed by 3-isopropylmalate dehydrogenase: B5M06_02005.
4-Methyl-2-oxopentanoate => 3-Methylbutanoyl-CoA. 4-Methyl-2-oxopentanoate + CoA + NAD+ <=> 3-Methylbutanoyl-CoA + CO2 + NADH + H+ (R01651, EC 1.2.1.25). Catalysed by dihydrolipoyl dehydrogenase: B5M06_15130, B5M06_15830.
L-Alanine <=> Pyruvate. L-Alanine + Glyoxylate <=> Pyruvate + Glycine (R00369, EC 2.6.1.-). Catalysed by 2-aminoadipate transaminase: B5M06_03925, B5M06_04425, B5M06_15025.
2-(2'-Methylthio)ethylmalic acid <=> 3-(2'-Methylthio)ethylmalic acid (R08620, EC 4.2.1.170). Catalysed by 3-isopropylmalate/(R)-2-methylmalate dehydratase large subunit: B5M06_01990.
2-(3'-Methylthio)propylmalic acid <=> 3-(3'-Methylthio)propylmalic acid (R08624, EC 4.2.1.170). Catalysed by 3-isopropylmalate/(R)-2-methylmalate dehydratase large subunit: B5M06_01990.
2-(4'-Methylthio)butylmalic acid <=> 3-(4'-Methylthio)butylmalic acid (R08628, EC 4.2.1.170). Catalysed by 3-isopropylmalate/(R)-2-methylmalate dehydratase large subunit: B5M06_01990.
2-(5'-Methylthio)pentylmalic acid <=> 3-(5'-Methylthio)pentylmalic acid (R08634, EC 4.2.1.170). Catalysed by 3-isopropylmalate/(R)-2-methylmalate dehydratase large subunit: B5M06_01990.
2-(6'-Methylthio)hexylmalic acid <=> 3-(6'-Methylthio)hexylmalic acid (R08641, EC 4.2.1.170). Catalysed by 3-isopropylmalate/(R)-2-methylmalate dehydratase large subunit: B5M06_01990.
2-(7'-Methylthio)heptylmalic acid <=> 3-(7'-Methylthio)heptylmalic acid (R08645, EC 4.2.1.170). Catalysed by 3-isopropylmalate/(R)-2-methylmalate dehydratase large subunit: B5M06_01990.

[Modules complete in this genome]
Ornithine biosynthesis, glutamate => ornithine (M00028)
Citrate cycle, first carbon oxidation, oxaloacetate => 2-oxoglutarate (M00010)
Citrate cycle, second carbon oxidation, 2-oxoglutarate => oxaloacetate (M00011)
Leucine biosynthesis, 2-oxoisovalerate => 2-oxoisocaproate (M00432)
Pyruvate oxidation, pyruvate => acetyl-CoA (M00307)
